One subsystem of Lactobacillus salivarius strain KLF002 (Tjmoutinho/Lactobacillus), a genome-scale metabolic model of Ligilactobacillus salivarius: 22 reactions and 28 genes.
The model file names no subsystems; reactions are grouped by the subsystem or pathway that their identifiers have in BiGG, VMH, KEGG or MetaCyc, so a group may be only a fragment of its pathway.

1. ATP:oxaloacetate carboxy-lyase (transphosphorylating;phosphoenolpyruvate-forming), EC 4.1.1.49
   ATP + Oxaloacetate → ADP + CO2 + Phosphoenolpyruvate  (cytosol)
   Genes: 1624__SBML_DOTVSBML_DOT__peg_._554

2. ITP:oxaloacetate carboxy-lyase (adding ITP; phosphoenolpyruvate-forming), EC 4.1.1.32
   Oxaloacetate + ITP ⇌ CO2 + Phosphoenolpyruvate + IDP  (cytosol)
   Genes: 1624__SBML_DOTVSBML_DOT__peg_._1415

3. ATP:pyruvate 2-O-phosphotransferase, EC 2.7.1.40
   ATP + Pyruvate ⇌ ADP + Phosphoenolpyruvate + H+  (cytosol)
   Genes: 1624__SBML_DOTVSBML_DOT__peg_._830

4. 2-phospho-D-glycerate hydro-lyase (phosphoenolpyruvate-forming), EC 4.2.1.11
   2-Phospho-D-glycerate ⇌ H2O + Phosphoenolpyruvate  (cytosol)
   Genes: 1624__SBML_DOTVSBML_DOT__peg_._1696

5. Salicin 6-phosphate glucohydrolase, EC 3.2.1.86
   H2O + Salicin-6P → beta-D-Glucose 6-phosphate + Saligenin  (cytosol)
   Genes: (1624__SBML_DOTVSBML_DOT__peg_._1012 or 1624__SBML_DOTVSBML_DOT__peg_._1193) or (1624__SBML_DOTVSBML_DOT__peg_._1012 or 1624__SBML_DOTVSBML_DOT__peg_._1193)

6. beta-D-Glucose 6-phosphate ketol-isomerase, EC 5.3.1.9
   beta-D-Glucose 6-phosphate ⇌ D-fructose-6-phosphate  (cytosol)
   Genes: 1624__SBML_DOTVSBML_DOT__peg_._693

7. ATP:beta-D-glucose 6-phosphotransferase, EC 2.7.1.1, 2.7.1.2
   ATP + beta-D-Glucose ⇌ ADP + H+ + beta-D-Glucose 6-phosphate  (cytosol)
   Genes: 1624__SBML_DOTVSBML_DOT__peg_._911

8. alpha-D-Glucose 6-phosphate ketol-isomerase, EC 5.1.3.15, 5.3.1.9
   D-glucose-6-phosphate ⇌ beta-D-Glucose 6-phosphate  (cytosol)
   Genes: 1624__SBML_DOTVSBML_DOT__peg_._693

9. D-Glyceraldehyde-3-phosphate:NAD+ oxidoreductase(phosphorylating), EC 1.2.1.12, 1.2.1.59
   NAD + Phosphate + Glyceraldehyde3-phosphate ⇌ NADH + H+ + 1,3-Bisphospho-D-glycerate  (cytosol)
   Genes: 1624__SBML_DOTVSBML_DOT__peg_._1693

10. ATP:3-phospho-D-glycerate 1-phosphotransferase, EC 2.7.2.3
   ATP + 3-Phosphoglycerate ⇌ ADP + 1,3-Bisphospho-D-glycerate  (cytosol)
   Genes: 1624__SBML_DOTVSBML_DOT__peg_._1694

11. 3-phospho-D-glycerate 1,2-phosphomutase, EC 5.4.2.1, 5.4.2.4
   H+ + 1,3-Bisphospho-D-glycerate ⇌ DPG  (cytosol)
   Genes: 1624__SBML_DOTVSBML_DOT__peg_._194

12. GTP:oxaloacetate carboxy-lyase (adding GTP;phosphoenolpyruvate-forming), EC 4.1.1.32
   Oxaloacetate + GTP → CO2 + GDP + Phosphoenolpyruvate  (cytosol)
   Genes: 1624__SBML_DOTVSBML_DOT__peg_._1415

13. (S)-Lactate:NAD+ oxidoreductase, EC 1.1.1.27
   NAD + L-Lactate ⇌ NADH + Pyruvate + H+  (cytosol)
   Genes: (1624__SBML_DOTVSBML_DOT__peg_._1058 or 1624__SBML_DOTVSBML_DOT__peg_._36 or 1624__SBML_DOTVSBML_DOT__peg_._440) or (1624__SBML_DOTVSBML_DOT__peg_._1058 or 1624__SBML_DOTVSBML_DOT__peg_._36 or 1624__SBML_DOTVSBML_DOT__peg_._440)

14. pyruvate:thiamin diphosphate acetaldehydetransferase (decarboxylating), EC 1.2.4.1, 2.2.1.6, 4.1.1.1
   Pyruvate + TPP + H+ → CO2 + 2-Hydroxyethyl-ThPP  (cytosol)
   Genes: 1624__SBML_DOTVSBML_DOT__peg_._583 or (1624__SBML_DOTVSBML_DOT__peg_._615 and 1624__SBML_DOTVSBML_DOT__peg_._616)

15. 2-(alpha-Hydroxyethyl)thiamine diphosphate:lipoamide, EC 1.2.4.1
   Lipoamide + 2-Hydroxyethyl-ThPP ⇌ TPP + S-Acetyldihydrolipoamide  (cytosol)
   Genes: 1624__SBML_DOTVSBML_DOT__peg_._615 and 1624__SBML_DOTVSBML_DOT__peg_._616

16. acetyl-CoA:enzyme N6-(dihydrolipoyl)lysine S-acetyltransferase, EC 2.3.1.12
   Acetyl-CoA + Dihydrolipoamide ⇌ CoA + S-Acetyldihydrolipoamide  (cytosol)
   Genes: 1624__SBML_DOTVSBML_DOT__peg_._614

17. D-glyceraldehyde-3-phosphate aldose-ketose-isomerase, EC 5.3.1.1
   Glyceraldehyde3-phosphate ⇌ Glycerone-phosphate  (cytosol)
   Genes: 1624__SBML_DOTVSBML_DOT__peg_._1695

18. Arbutin 6-phosphate glucohydrolase, EC 3.2.1.86
   H2O + Arbutin-6P → Quinol + beta-D-Glucose 6-phosphate  (cytosol)
   Genes: (1624__SBML_DOTVSBML_DOT__peg_._1012 or 1624__SBML_DOTVSBML_DOT__peg_._1193) or (1624__SBML_DOTVSBML_DOT__peg_._1012 or 1624__SBML_DOTVSBML_DOT__peg_._1193)

19. 2-Phospho-D-glycerate 2,3-phosphomutase, EC 5.4.2.1, 5.4.2.11, 5.4.2.12
   2-Phospho-D-glycerate ⇌ 3-Phosphoglycerate  (cytosol)
   Genes: 1624__SBML_DOTVSBML_DOT__peg_._1083 or 1624__SBML_DOTVSBML_DOT__peg_._1380 or 1624__SBML_DOTVSBML_DOT__peg_._296 or 1624__SBML_DOTVSBML_DOT__peg_._482

20. Ethanol:NAD+ oxidoreductase, EC 1.1.1.1, 1.1.1.71
   NAD + Ethanol ⇌ NADH + H+ + Acetaldehyde  (cytosol)
   Genes: (1624__SBML_DOTVSBML_DOT__peg_._1260 or 1624__SBML_DOTVSBML_DOT__peg_._1600) or (1624__SBML_DOTVSBML_DOT__peg_._1260 or 1624__SBML_DOTVSBML_DOT__peg_._1600)

21. alpha-D-Glucose 1-phosphate 1,6-phosphomutase, EC 5.4.2.2, 5.4.2.5
   Glucose-1-phosphate ⇌ D-glucose-6-phosphate  (cytosol)
   Genes: 1624__SBML_DOTVSBML_DOT__peg_._2045

22. D-glucose 1-epimerase, EC 5.1.3.3
   D-Glucose ⇌ beta-D-Glucose  (cytosol)
   Genes: 1624__SBML_DOTVSBML_DOT__peg_._2043 or 1624__SBML_DOTVSBML_DOT__peg_._301

Subsystem: Glycolysis / Gluconeogenesis